One subsystem of Lactobacillus parabuchneri strain FAM21829 (Tjmoutinho/Lactobacillus), a genome-scale metabolic model of Lentilactobacillus parabuchneri: 16 reactions and 26 genes.
The model file names no subsystems; reactions are grouped by the subsystem or pathway that their identifiers have in BiGG, VMH, KEGG or MetaCyc, so a group may be only a fragment of its pathway.

reaction | equation | compartment | EC | gene rule | PMID
beta-D-Glucose:NAD+ 1-oxoreductase | NAD + beta-D-Glucose <=> NADH + H+ + Gluconolactone | cytosol | 1.1.1.118, 1.1.1.47 | 152331_._19_._peg_._699 or 152331_._19_._peg_._699 | -
beta-D-Glucose:NADP+ 1-oxoreductase | NADP + beta-D-Glucose <=> NADPH + H+ + Gluconolactone | cytosol | 1.1.1.119, 1.1.1.47 | 152331_._19_._peg_._699 or 152331_._19_._peg_._699 | -
ATP:D-ribose 5-phosphotransferase | ATP + D-Ribose <=> ADP + H+ + ribose-5-phosphate | cytosol | 2.7.1.15 | 152331_._19_._peg_._51 or 152331_._19_._peg_._764 or 152331_._19_._peg_._770 | -
ATP:D-ribose-5-phosphate diphosphotransferase | ATP + ribose-5-phosphate <=> AMP + H+ + PRPP | cytosol | 2.7.6.1 | 152331_._19_._peg_._1639 or 152331_._19_._peg_._54 | -
D-Ribose 1,5-phosphomutase | Ribose 1-phosphate <=> ribose-5-phosphate | cytosol | 5.4.2.2, 5.4.2.7 | (152331_._19_._peg_._1553 or 152331_._19_._peg_._214) or 152331_._19_._peg_._1961 | -
ATP:2-dehydro-3-deoxy-D-gluconate 6-phosphotransferase | ATP + 2-keto-3-deoxygluconate <=> ADP + H+ + 2-Keto-3-deoxy-6-phosphogluconate | cytosol | 2.7.1.178, 2.7.1.45 | 152331_._19_._peg_._1186 or 152331_._19_._peg_._276 | -
2-dehydro-3-deoxy-D-gluconate-6-phosphate D-glyceraldehyde-3-phosphate-lyase | 2-Keto-3-deoxy-6-phosphogluconate <=> Pyruvate + Glyceraldehyde3-phosphate | cytosol | 4.1.2.-, 4.1.2.14 | (152331_._19_._peg_._167 or 152331_._19_._peg_._749 or 152331_._19_._peg_._799) and (152331_._19_._peg_._167 or 152331_._19_._peg_._749 or 152331_._19_._peg_._799) | -
2-deoxy-D-ribose-5-phosphate acetaldehyde-lyase (D-glyceraldehyde-3-phosphate-forming) | deoxyribose-5-phosphate <=> Acetaldehyde + Glyceraldehyde3-phosphate | cytosol | 4.1.2.4 | 152331_._19_._peg_._1552 or 152331_._19_._peg_._768 | -
2-Deoxy-D-ribose 1-phosphate 1,5-phosphomutase | deoxyribose-1-phosphate <=> deoxyribose-5-phosphate | cytosol | 5.4.2.7 | 152331_._19_._peg_._1553 or 152331_._19_._peg_._214 | -
Deoxyribokinase | ADP + H+ + deoxyribose-5-phosphate <=> ATP + Thyminose | cytosol | 2.7.1.15 | 152331_._19_._peg_._51 or 152331_._19_._peg_._764 or 152331_._19_._peg_._770 | -
ATP:D-Gluconate 6-phosphotransferase | ATP + GLCN <=> ADP + H+ + 6-Phospho-D-gluconate | cytosol | 2.7.1.12 | (152331_._19_._peg_._1124 or 152331_._19_._peg_._1575) or (152331_._19_._peg_._1124 or 152331_._19_._peg_._1575) | -
6-Phospho-D-gluconate:NADP+ 2-oxidoreductase (decarboxylating) | NADP + 6-Phospho-D-gluconate => NADPH + CO2 + D-Ribulose5-phosphate | cytosol | 1.1.1.351, 1.1.1.44 | 152331_._19_._peg_._1059 or 152331_._19_._peg_._1112 | -
D-Ribulose-5-phosphate 3-epimerase | D-Ribulose5-phosphate <=> D-Xylulose5-phosphate | cytosol | 5.1.3.1 | 152331_._19_._peg_._2165 | -
D-Xylulose 5-phosphate D-glyceraldehyde-3-phosphate-lyase (adding phosphate; acetyl-phosphate-forming) | Phosphate + D-Xylulose5-phosphate => H2O + Glyceraldehyde3-phosphate + Acetylphosphate | cytosol | 4.1.2.22, 4.1.2.9 | 152331_._19_._peg_._1085 or 152331_._19_._peg_._1248 | -
beta-D-Glucose-6-phosphate:NADP+ 1-oxoreductase | NADP + beta-D-Glucose 6-phosphate <=> NADPH + H+ + 6-phospho-D-glucono-1-5-lactone | cytosol | 1.1.1.49 | 152331_._19_._peg_._1060 | -
6-Phospho-D-glucono-1,5-lactone lactonohydrolase | H2O + 6-phospho-D-glucono-1-5-lactone => H+ + 6-Phospho-D-gluconate | cytosol | 3.1.1.31 | 152331_._19_._peg_._1227 or 152331_._19_._peg_._817 | -

Subsystem: Pentose phosphate pathway